Cardiolipin Biosynthesis CL(a-13:0/i-22:0/i-13:0/i-24:0) (SMP0048620, PW049527)

Organism: Homo sapiens
Category: Disease

Summary:
Cardiolipin (CL) is an important component of the inner mitochondrial membrane where it constitutes about 20% of the total lipid composition. It is essential for the optimal function of numerous enzymes that are involved in mitochondrial energy metabolism. (Wikipedia) Cardiolipin biosynthesis occurs mainly in the mitochondria, but there also exists an alternative synthesis route for CDP-diacylglycerol that takes place in the endoplasmic reticulum. This second route may supplement this pathway. All membrane-localized enzymes are coloured dark green in the image. First, dihydroxyacetone phosphate (or glycerone phosphate) from glycolysis is used by the cytosolic enzyme glycerol-3-phosphate dehydrogenase [NAD(+)] to synthesize sn-glycerol 3-phosphate. Second, the mitochondrial outer membrane enzyme glycerol-3-phosphate acyltransferase esterifies an acyl-group to the sn-1 position of sn-glycerol 3-phosphate to form 1-acyl-sn-glycerol 3-phosphate (lysophosphatidic acid or LPA). Third, the enzyme 1-acyl-sn-glycerol-3-phosphate acyltransferase converts LPA into phosphatidic acid (PA or 1,2-diacyl-sn-glycerol 3-phosphate) by esterifying an acyl-group to the sn-2 position of the glycerol backbone. PA is then transferred to the inner mitochondrial membrane to continue cardiolipin synthesis. Fourth, magnesium-dependent phosphatidate cytidylyltransferase catalyzes the conversion of PA into CDP-diacylglycerol. Fifth, CDP-diacylglycerol--glycerol-3-phosphate 3-phosphatidyltransferase synthesizes phosphatidylglycerophosphate (PGP). Sixth, phosphatidylglycerophosphatase and protein-tyrosine phosphatase dephosphorylates PGP to form phosphatidylglycerol (PG). Last, cardiolipin synthase catalyzes the synthesis of cardiolipin by transferring a phosphatidyl group from a second CDP-diacylglycerol to PG. It requires a divalent metal cation cofactor. Newly synthesized cardiolipins undergo remodeling, a process carried out by the enzyme tafazzin. A mutated tafazzin gene disrupts this post-synthetic remodeling and causes Barth syndrome (BTHS), an X-linked human disease (PMID: 16973164). BTHS patients seem to lack acyl specificity and consequently, many potential cardiolipin species can exist (PMID: 16226238).

Proteins:
Phosphatidate cytidylyltransferase 2 (CDS2, O95674); Cardiolipin synthase (CRLS1, Q9UJA2); CDP-diacylglycerol--glycerol-3-phosphate 3-phosphatidyltransferase, mitochondrial (PGS1, Q32NB8); Glycerol-3-phosphate acyltransferase 1, mitochondrial (GPAM, Q9HCL2); Glycerol-3-phosphate dehydrogenase [NAD(+)], cytoplasmic (GPD1, P21695); Phosphatidylglycerophosphatase and protein-tyrosine phosphatase 1 (PTPMT1, Q8WUK0); 1-acyl-sn-glycerol-3-phosphate acyltransferase epsilon (AGPAT5, Q9NUQ2)

Metabolites:
Anteisotridecanoyl-CoA; CDP-DG(a-13:0/i-22:0); CDP-DG(i-13:0/i-24:0); CL(a-13:0/i-22:0/i-13:0/i-24:0); Coenzyme A; Cytidine monophosphate; Cytidine triphosphate; Dihydroxyacetone phosphate; Glycerol 3-phosphate; Hydrogen Ion; Isodocosanoyl-CoA; LPA(a-13:0/0:0); NAD; NADH; PA(a-13:0/i-22:0); PG(a-13:0/i-22:0); PGP(a-13:0/i-22:0); Phosphate; Pyrophosphate; Water

Steps:
1. NADH + Dihydroxyacetone phosphate + Hydrogen Ion => NAD + Glycerol 3-phosphate; enzyme: Glycerol-3-phosphate dehydrogenase [NAD(+)], cytoplasmic (GPD1)
2. Anteisotridecanoyl-CoA + Glycerol 3-phosphate => Coenzyme A + LPA(a-13:0/0:0); enzyme: Glycerol-3-phosphate acyltransferase 1, mitochondrial (GPAM)
3. LPA(a-13:0/0:0) + Isodocosanoyl-CoA => Coenzyme A + PA(a-13:0/i-22:0); enzyme: 1-acyl-sn-glycerol-3-phosphate acyltransferase epsilon (AGPAT5)
4. Cytidine triphosphate + PA(a-13:0/i-22:0) => CDP-DG(a-13:0/i-22:0) + Pyrophosphate; enzyme: Phosphatidate cytidylyltransferase 2 (CDS2); EC 2.7.7.41
5. CDP-DG(a-13:0/i-22:0) + Glycerol 3-phosphate => PGP(a-13:0/i-22:0) + Cytidine monophosphate; enzyme: CDP-diacylglycerol--glycerol-3-phosphate 3-phosphatidyltransferase, mitochondrial (PGS1); EC 2.7.8.5
6. PGP(a-13:0/i-22:0) + Water => PG(a-13:0/i-22:0) + Phosphate; enzyme: Phosphatidylglycerophosphatase and protein-tyrosine phosphatase 1 (PTPMT1)
7. CDP-DG(i-13:0/i-24:0) + PG(a-13:0/i-22:0) => Cytidine monophosphate + CL(a-13:0/i-22:0/i-13:0/i-24:0); enzyme: Cardiolipin synthase (CRLS1)

Linked pathways:
Glycolysis via Dihydroxyacetone phosphate

References:
PMID 16678169, PMID 21173190, PMID 22409430, PMID 18238778, PMID 16460752, PMID 24549054, PMID 7772607, PMID 14702039, PMID 17974005